One subsystem of S61_minglc_871_04-11-2021 (andreas-wagner-uzh/community-assembly-2022), a genome-scale metabolic model of an organism or community that the file does not name: 775 reactions (part 1 of 3).
The model file names no subsystems; reactions are grouped by the subsystem or pathway that their identifiers have in BiGG, VMH, KEGG or MetaCyc, so a group may be only a fragment of its pathway.

reaction | equation | compartment | EC | gene rule | PMID
ijo1366_T_ECOLI_1392_14GLUCANtexi | 14glucan [extracellular space] → 14glucan [periplasm] | several | - | - | -
ijo1366_T_ECOLI_1393_14GLUCANabcpp | 14glucan [periplasm] + H2O [cytosol] + ATP [cytosol] → 14glucan [cytosol] + ADP [cytosol] + Phosphate [cytosol] + H+ [cytosol] | several | - | - | -
ijo1366_T_ECOLI_2034_SULFACtex | sulfac [extracellular space] ⇌ sulfac [periplasm] | several | - | - | -
ijo1366_T_ECOLI_1633_SULFACabcpp | H2O [cytosol] + ATP [cytosol] + sulfac [periplasm] → ADP [cytosol] + Phosphate [cytosol] + H+ [cytosol] + Sulfoacetate [cytosol] | several | - | - | -
ECOLI_1464_ACOLIPAtex_nottransport | acolipa [periplasm] → acolipa [extracellular space] | several | - | - | -
ijo1366_T_ECOLI_1935_MALDtex | D-Malate [extracellular space] ⇌ D-Malate [periplasm] | several | - | - | -
ijo1366_T_ECOLI_1367_MALDt2_2pp | 2 H+ [periplasm] + D-Malate [periplasm] → 2 H+ [cytosol] + mal-D [cytosol] | several | - | - | -
ijo1366_T_ECOLI_1818_GLYCAtex | Glycerate [extracellular space] ⇌ Glycerate [periplasm] | several | - | - | -
ijo1366_T_ECOLI_1819_GLYCAt2rpp | H+ [periplasm] + Glycerate [periplasm] ⇌ H+ [cytosol] + glyc-R [cytosol] | several | - | - | -
ijo1366_T_ECOLI_1544_CTBTabcpp | H2O [cytosol] + ATP [cytosol] + 4-(Trimethylammonio)but-2-enoate [periplasm] → ADP [cytosol] + Phosphate [cytosol] + H+ [cytosol] + 4-(Trimethylammonio)but-2-enoate [cytosol] | several | - | - | -
ijo1366_T_ECOLI_1677_CTBTt2rpp | H+ [periplasm] + 4-(Trimethylammonio)but-2-enoate [periplasm] ⇌ H+ [cytosol] + 4-(Trimethylammonio)but-2-enoate [cytosol] | several | - | - | -
ijo1366_T_ECOLI_1603_PA181abcpp | H2O [cytosol] + ATP [cytosol] + 1,2-dioctadec-11-enoyl-sn-glycerol 3-phosphate [cytosol] → ADP [cytosol] + Phosphate [cytosol] + H+ [cytosol] + pa181 [periplasm] | several | - | - | -
ijo1366_T_ECOLI_1693_DAMPtex | dAMP [extracellular space] ⇌ dAMP [periplasm] | several | - | - | -
ijo1366_T_ECOLI_1997_ORNtex | 2,5-Diaminopentanoate [extracellular space] ⇌ 2,5-Diaminopentanoate [periplasm] | several | - | - | -
ijo1366_T_ECOLI_1596_ORNabcpp | H2O [cytosol] + ATP [cytosol] + 2,5-Diaminopentanoate [periplasm] → ADP [cytosol] + Phosphate [cytosol] + H+ [cytosol] + orn [cytosol] | several | - | - | -
ijo1366_T_ECOLI_1996_PTRCORNt7pp | ptrc [periplasm] + orn [cytosol] ⇌ Putrescine [cytosol] + 2,5-Diaminopentanoate [periplasm] | several | - | - | -
ijo1366_T_ECOLI_1510_ARGORNt7pp | arg-L [periplasm] + orn [cytosol] ⇌ L-Arginine [cytosol] + 2,5-Diaminopentanoate [periplasm] | several | - | - | -
ijo1366_T_ECOLI_1507_ARGt3pp | L-Arginine [cytosol] + H+ [periplasm] → arg-L [periplasm] + H+ [cytosol] | several | - | - | -
ijo1366_T_ECOLI_1508_ARGtex | arg-L [extracellular space] ⇌ arg-L [periplasm] | several | - | - | -
ijo1366_T_ECOLI_1509_ARGabcpp | H2O [cytosol] + ATP [cytosol] + arg-L [periplasm] → ADP [cytosol] + Phosphate [cytosol] + L-Arginine [cytosol] + H+ [cytosol] | several | - | - | -
ijo1366_T_ECOLI_1476_ARGAGMt7pp | arg-L [periplasm] + agm [cytosol] ⇌ L-Arginine [cytosol] + agm [periplasm] | several | - | - | -
ijo1366_T_ECOLI_1477_AGMtex | agm [extracellular space] ⇌ agm [periplasm] | several | - | - | -
ijo1366_T_ECOLI_1763_FUMtex | Fumarate [extracellular space] ⇌ Fumarate [periplasm] | several | - | - | -
ijo1366_T_ECOLI_1764_FUMt2_2pp | 2 H+ [periplasm] + Fumarate [periplasm] → 2 H+ [cytosol] + fum [cytosol] | several | - | - | -
T_ECOLI_1766_SUCFUMtpp | Succinate [cytosol] + Fumarate [periplasm] ⇌ succ [periplasm] + fum [cytosol] | several | - | - | -
ijo1366_T_ECOLI_2032_SUCCtex | Succinate [extracellular space] ⇌ succ [periplasm] | several | - | - | -
ijo1366_T_ECOLI_1373_SUCCt2_2pp | succ [periplasm] + 2 H+ [periplasm] → Succinate [cytosol] + 2 H+ [cytosol] | several | - | - | -
ijo1366_T_ECOLI_2031_TARTRt7pp | Succinate [cytosol] + tartr-L [periplasm] ⇌ succ [periplasm] + tartr-L [cytosol] | several | - | - | -
ijo1366_T_ECOLI_1377_SUCCt2_3pp | succ [periplasm] + 3 H+ [periplasm] → Succinate [cytosol] + 3 H+ [cytosol] | several | - | - | -
ijo1366_T_ECOLI_1879_SUCCt3pp | Succinate [cytosol] + H+ [periplasm] → succ [periplasm] + H+ [cytosol] | several | - | - | -
ijo1366_T_ECOLI_1658_CITt7pp | Succinate [cytosol] + cit [periplasm] → succ [periplasm] + Citrate [cytosol] | several | - | - | -
Citrate transport out via proton antiport (periplasm) | H+ [periplasm] + Citrate [cytosol] → H+ [cytosol] + cit [periplasm] | several | - | - | -
ijo1366_T_ECOLI_1657_CITtex | cit [extracellular space] ⇌ cit [periplasm] | several | - | - | -
ijo1366_T_ECOLI_1765_FUMt2_3pp | 3 H+ [periplasm] + Fumarate [periplasm] → 3 H+ [cytosol] + fum [cytosol] | several | - | - | -
ijo1366_T_ECOLI_1940_MALTPTtexi | maltpt [extracellular space] → maltpt [periplasm] | several | - | - | -
ijo1366_T_ECOLI_1584_MALTPTabcpp | H2O [cytosol] + ATP [cytosol] + maltpt [periplasm] → ADP [cytosol] + Phosphate [cytosol] + H+ [cytosol] + Maltopentaose [cytosol] | several | - | - | -
ijo1366_T_ECOLI_1410_2AGPE181tipp | 2agpe181 [periplasm] → 2-Acyl-sn-glycero-3-phosphoethanolamine (n-C18:1) [cytosol] | several | - | - | -
ijo1366_T_ECOLI_1426_2AGPA160tipp | 2hdecg3p [periplasm] → 2-hexadecanoyl-sn-glycerol 3-phosphate [cytosol] | several | - | - | -
ijo1366_T_ECOLI_2022_SBTtex | Sorbitol [extracellular space] ⇌ Sorbitol [periplasm] | several | - | - | -
ijo1366_T_ECOLI_2001_SBTptspp | Phosphoenolpyruvate [cytosol] + Sorbitol [periplasm] → Pyruvate [cytosol] + sbt6p [cytosol] | several | - | - | -
ijo1366_T_ECOLI_1874_PYRt2rpp | pyr [periplasm] + H+ [periplasm] ⇌ Pyruvate [cytosol] + H+ [cytosol] | several | - | - | -
ijo1366_T_ECOLI_2009_PPALtpp | Propanal [cytosol] ⇌ Propanal [periplasm] | several | - | - | -
ijo1366_T_ECOLI_2010_PPALtex | ppal [extracellular space] ⇌ Propanal [periplasm] | several | - | - | -
ijo1366_T_ECOLI_2014_PROGLYtex | progly [extracellular space] ⇌ progly [periplasm] | several | - | - | -
ijo1366_T_ECOLI_1628_PROGLYabcpp | H2O [cytosol] + ATP [cytosol] + progly [periplasm] → ADP [cytosol] + Phosphate [cytosol] + H+ [cytosol] + L-Prolinylglycine [cytosol] | several | - | - | -
ijo1366_T_ECOLI_1737_FE3DCITtonex | H+ [periplasm] + fe3dcit [extracellular space] → H+ [cytosol] + fe3dcit [periplasm] | several | - | - | -
ijo1366_T_ECOLI_1553_FE3DCITabcpp | H2O [cytosol] + ATP [cytosol] + fe3dcit [periplasm] → ADP [cytosol] + Phosphate [cytosol] + H+ [cytosol] + 2 Citrate [cytosol] + fe3 [cytosol] | several | - | - | -
ijo1366_T_ECOLI_2064_UREAtex | urea [extracellular space] ⇌ urea [periplasm] | several | - | - | -
ijo1366_T_ECOLI_2065_UREAtpp | urea [periplasm] ⇌ urea [cytosol] | several | - | - | -
ijo1366_T_ECOLI_1998_OROTtex | orot [extracellular space] ⇌ orot [periplasm] | several | - | - | -
ijo1366_T_ECOLI_1372_OROTt2_2pp | 2 H+ [periplasm] + orot [periplasm] → 2 H+ [cytosol] + orot [cytosol] | several | - | - | -
ijo1366_T_ECOLI_1460_ACMUMtex | acmum [extracellular space] → acmum [periplasm] | several | - | - | -
ijo1366_T_ECOLI_1461_ACMUMptspp | Phosphoenolpyruvate [cytosol] + acmum [periplasm] → Pyruvate [cytosol] + N-acetylmuramate 6-phosphate [cytosol] | several | - | - | -
ijo1366_T_ECOLI_1929_LCTStex | lcts [extracellular space] ⇌ LACT [periplasm] | several | - | - | -
ijo1366_T_ECOLI_1853_LCTStpp | H+ [periplasm] + LACT [periplasm] ⇌ H+ [cytosol] + LACT [cytosol] | several | - | - | -
ijo1366_T_ECOLI_1852_LCTSt3ipp | H+ [periplasm] + LACT [cytosol] → H+ [cytosol] + LACT [periplasm] | several | - | - | -
ijo1366_T_ECOLI_1903_H2St1pp | H2S [cytosol] → h2s [periplasm] | several | - | - | -
ijo1366_T_ECOLI_1904_H2Stex | h2s [extracellular space] ⇌ h2s [periplasm] | several | - | - | -
ijo1366_T_ECOLI_1957_MMETtex | mmet [extracellular space] ⇌ mmet [periplasm] | several | - | - | -
ijo1366_T_ECOLI_1860_MMETt2pp | H+ [periplasm] + mmet [periplasm] → H+ [cytosol] + mmet [cytosol] | several | - | - | -
ijo1366_T_ECOLI_1947_MANGLYCtex | manglyc [extracellular space] ⇌ manglyc [periplasm] | several | - | - | -
ijo1366_T_ECOLI_1948_MANGLYCptspp | Phosphoenolpyruvate [cytosol] + manglyc [periplasm] → Pyruvate [cytosol] + 2(alpha-D-Mannosyl-6-phosphate)-D-glycerate [cytosol] | several | - | - | -
ijo1366_T_ECOLI_1761_FUCtex | fuc-L [extracellular space] ⇌ fuc-L [periplasm] | several | - | - | -
ijo1366_T_ECOLI_1762_FUCtpp | H+ [periplasm] + fuc-L [periplasm] ⇌ H+ [cytosol] + fuc-L [cytosol] | several | - | - | -
ijo1366_T_ECOLI_1800_GLCNtex | glcn [extracellular space] ⇌ glcn [periplasm] | several | - | - | -
ijo1366_T_ECOLI_1801_GLCNt2rpp | H+ [periplasm] + glcn [periplasm] ⇌ H+ [cytosol] + glcn [cytosol] | several | - | - | -
ijo1366_T_ECOLI_2033_SUCRtex | sucr [extracellular space] ⇌ sucr [periplasm] | several | - | - | -
ijo1366_T_ECOLI_2002_SUCptspp | Phosphoenolpyruvate [cytosol] + sucr [periplasm] → Pyruvate [cytosol] + suc6p [cytosol] | several | - | - | -
ijo1366_T_ECOLI_1543_CRNabcpp | H2O [cytosol] + ATP [cytosol] + crn [periplasm] → ADP [cytosol] + Phosphate [cytosol] + H+ [cytosol] + crn [cytosol] | several | - | - | -
ijo1366_T_ECOLI_1674_CRNt2rpp | H+ [periplasm] + crn [periplasm] ⇌ H+ [cytosol] + crn [cytosol] | several | - | - | -
ijo1366_T_ECOLI_2007_PNTOtex | pnto-R [extracellular space] ⇌ pnto-R [periplasm] | several | - | - | -
ijo1366_T_ECOLI_1969_PNTOt4pp | pnto-R [periplasm] + na1 [periplasm] → pnto-R [cytosol] + na1 [cytosol] | several | - | - | -
ijo1366_T_ECOLI_1864_NAt3pp | H+ [periplasm] + na1 [cytosol] → H+ [cytosol] + na1 [periplasm] | several | - | - | -
ijo1366_T_ECOLI_1813_GLYt4pp | gly [periplasm] + na1 [periplasm] → Glycine [cytosol] + na1 [cytosol] | several | - | - | -
ijo1366_GLYt2pp_copy2 | gly [periplasm] + H+ [periplasm] ⇌ Glycine [cytosol] + H+ [cytosol] | several | - | - | -
ijo1366_T_ECOLI_1369_NAt3_2pp | 2 H+ [periplasm] + na1 [cytosol] → 2 H+ [cytosol] + na1 [periplasm] | several | - | - | -
ijo1366_T_ECOLI_1810_GLUt4pp | glu-L [periplasm] + na1 [periplasm] → L-Glutamate [cytosol] + na1 [cytosol] | several | - | - | -
ijo1366_T_ECOLI_1809_GLUt2rpp | glu-L [periplasm] + H+ [periplasm] ⇌ L-Glutamate [cytosol] + H+ [cytosol] | several | - | - | -
ijo1366_T_ECOLI_1440_GLUABUTt7pp | glu-L [periplasm] + 4abut [cytosol] ⇌ L-Glutamate [cytosol] + 4abut [periplasm] | several | - | - | -
ijo1366_T_ECOLI_1442_ABUTt2pp | H+ [periplasm] + 4abut [periplasm] → H+ [cytosol] + 4abut [cytosol] | several | - | - | -
ijo1366_T_ECOLI_1441_ABUTtex | 4abut [extracellular space] ⇌ 4abut [periplasm] | several | - | - | -
ijo1366_T_ECOLI_1375_NAt3_1p5pp | 3 H+ [periplasm] + 2 na1 [cytosol] → 3 H+ [cytosol] + 2 na1 [periplasm] | several | - | - | -
ijo1366_T_ECOLI_1972_SERt4pp | ser-L [periplasm] + na1 [periplasm] → L-Serine [cytosol] + na1 [cytosol] | several | - | - | -
ijo1366_T_ECOLI_1877_SERt2rpp | ser-L [periplasm] + H+ [periplasm] ⇌ L-Serine [cytosol] + H+ [cytosol] | several | - | - | -
ijo1366_T_ECOLI_1647_CAt6pp | Ca2+ [cytosol] + na1 [periplasm] ⇌ ca2 [periplasm] + na1 [cytosol] | several | - | - | -
ijo1366_T_ECOLI_1648_CA2tex | ca2 [extracellular space] ⇌ ca2 [periplasm] | several | - | - | -
ijo1366_T_ECOLI_1448_ACt4pp | ac [periplasm] + na1 [periplasm] → Acetate [cytosol] + na1 [cytosol] | several | - | - | -
ijo1366_T_ECOLI_1447_ACt2rpp | ac [periplasm] + H+ [periplasm] ⇌ Acetate [cytosol] + H+ [cytosol] | several | - | - | -
ijo1366_T_ECOLI_1827_GLYCLTt4pp | glyclt [periplasm] + na1 [periplasm] → glyclt [cytosol] + na1 [cytosol] | several | - | - | -
ijo1366_T_ECOLI_1826_GLYCLTt2rpp | H+ [periplasm] + glyclt [periplasm] ⇌ H+ [cytosol] + glyclt [cytosol] | several | - | - | -
ijo1366_T_ECOLI_1971_PROt4pp | pro-L [periplasm] + na1 [periplasm] → L-Proline [cytosol] + na1 [cytosol] | several | - | - | -
ijo1366_T_ECOLI_1871_PROt2rpp | H+ [periplasm] + pro-L [periplasm] ⇌ H+ [cytosol] + L-Proline [cytosol] | several | - | - | -
ijo1366_T_ECOLI_1970_PPAt4pp | ppa [periplasm] + na1 [periplasm] → ppa [cytosol] + na1 [cytosol] | several | - | - | -
ijo1366_T_ECOLI_1973_THRt4pp | thr-L [periplasm] + na1 [periplasm] → L-Threonine [cytosol] + na1 [cytosol] | several | - | - | -
ijo1366_T_ECOLI_1880_THRt2pp | H+ [periplasm] + L-Threonine [cytosol] → H+ [cytosol] + thr-L [periplasm] | several | - | - | -
ijo1366_T_ECOLI_1636_THRabcpp | H2O [cytosol] + ATP [cytosol] + thr-L [periplasm] → ADP [cytosol] + Phosphate [cytosol] + H+ [cytosol] + L-Threonine [cytosol] | several | - | - | -
ijo1366_T_ECOLI_1881_THRt2rpp | H+ [periplasm] + thr-L [periplasm] ⇌ H+ [cytosol] + L-Threonine [cytosol] | several | - | - | -
ijo1366_T_ECOLI_2039_THRtex | thr-L [extracellular space] ⇌ thr-L [periplasm] | several | - | - | -
ijo1366_T_ECOLI_1918_INOSTt4pp | inost [periplasm] + na1 [periplasm] → inost [cytosol] + na1 [cytosol] | several | - | - | -
ijo1366_T_ECOLI_1487_ALAt4pp | L-Alanine [periplasm] + na1 [periplasm] → L-Alanine [cytosol] + na1 [cytosol] | several | - | - | -
ijo1366_ALAt2pp_copy2 | L-Alanine [periplasm] + H+ [periplasm] ⇌ L-Alanine [cytosol] + H+ [cytosol] | several | - | - | -
ijo1366_T_ECOLI_1806_GLCUR1Ptex | glcur1p [extracellular space] ⇌ glcur1p [periplasm] | several | - | - | -
ijo1366_T_ECOLI_1785_GALTtex | galt [extracellular space] ⇌ galt [periplasm] | several | - | - | -
ijo1366_T_ECOLI_1786_GALTptspp | Phosphoenolpyruvate [cytosol] + galt [periplasm] → Pyruvate [cytosol] + galt1p [cytosol] | several | - | - | -
ijo1366_T_ECOLI_1772_G3PStex | g3ps [extracellular space] ⇌ g3ps [periplasm] | several | - | - | -
ijo1366_T_ECOLI_1563_G3PSabcpp | H2O [cytosol] + ATP [cytosol] + g3ps [periplasm] → ADP [cytosol] + Phosphate [cytosol] + H+ [cytosol] + g3ps [cytosol] | several | - | - | -
T_ECOLI_254_DM_4HBA | 4hba [cytosol] → 4hba [extracellular space] | several | - | - | -
ijo1366_T_ECOLI_1615_PG161abcpp | H2O [cytosol] + ATP [cytosol] + Phosphatidylglycerol (dihexadec-9-enoyl, n-C16:1) [cytosol] → ADP [cytosol] + Phosphate [cytosol] + H+ [cytosol] + pg161 [periplasm] | several | - | - | -
ijo1366_T_ECOLI_1457_ACGAM1Ptex | acgam1p [extracellular space] ⇌ acgam1p [periplasm] | several | - | - | -
ijo1366_T_ECOLI_2074_Zn2tex | zn2 [extracellular space] ⇌ Zn2+ [periplasm] | several | - | - | -
ijo1366_T_ECOLI_1642_ZNabcpp | H2O [cytosol] + ATP [cytosol] + Zn2+ [periplasm] → ADP [cytosol] + Phosphate [cytosol] + Zn2+ [cytosol] + H+ [cytosol] | several | - | - | -
ijo1366_T_ECOLI_1896_ZN2t3pp | Zn2+ [cytosol] + H+ [periplasm] → Zn2+ [periplasm] + H+ [cytosol] | several | - | - | -
ijo1366_T_ECOLI_2075_ZN2tpp | Zn2+ [periplasm] → Zn2+ [cytosol] | several | - | - | -
ijo1366_T_ECOLI_1641_ZN2abcpp | H2O [cytosol] + ATP [cytosol] + Zn2+ [cytosol] → ADP [cytosol] + Phosphate [cytosol] + Zn2+ [periplasm] + H+ [cytosol] | several | - | - | -
ijo1366_T_ECOLI_1723_ETHAtex | etha [extracellular space] ⇌ etha [periplasm] | several | - | - | -
ijo1366_T_ECOLI_1724_ETHAt2pp | H+ [periplasm] + etha [periplasm] → H+ [cytosol] + etha [cytosol] | several | - | - | -
ijo1366_T_ECOLI_1598_PA140abcpp | H2O [cytosol] + ATP [cytosol] + 1,2-ditetradecanoyl-sn-glycerol 3-phosphate [cytosol] → ADP [cytosol] + Phosphate [cytosol] + H+ [cytosol] + pa140 [periplasm] | several | - | - | -
ijo1366_T_ECOLI_1414_2AGPG160tipp | 2agpg160 [periplasm] → 2-Acyl-sn-glycero-3-phosphoglycerol (n-C16:0) [cytosol] | several | - | - | -
ijo1366_T_ECOLI_1455_ACGAtex | acgam [extracellular space] ⇌ acgam [periplasm] | several | - | - | -
ijo1366_T_ECOLI_1456_ACGAptspp | Phosphoenolpyruvate [cytosol] + acgam [periplasm] → Pyruvate [cytosol] + acgam6p [cytosol] | several | - | - | -
ijo1366_T_ECOLI_1725_ETHSO3tex | ethso3 [extracellular space] ⇌ ethso3 [periplasm] | several | - | - | -
ijo1366_T_ECOLI_1550_ETHSO3abcpp | H2O [cytosol] + ATP [cytosol] + ethso3 [periplasm] → ADP [cytosol] + Phosphate [cytosol] + H+ [cytosol] + Ethanesulfonate [cytosol] | several | - | - | -
ijo1366_T_ECOLI_1750_FORtex | for [extracellular space] ⇌ for [periplasm] | several | - | - | -
ECOLI_1752_FDH4pp_nottransport | for [periplasm] + 2 H+ [cytosol] + Q [cytosol] → CO2 [cytosol] + H+ [periplasm] + QH2 [cytosol] | several | - | - | -
ijo1366_ECOLI_1987_NO3R1bpp_nottransport | Nitrate [periplasm] + QH2 [cytosol] → H2O [periplasm] + Nitrite [periplasm] + Q [cytosol] | several | - | - | -
ijo1366_T_ECOLI_1366_NTRIR4pp | 2 H+ [periplasm] + Nitrite [periplasm] + 3 Menaquinol [cytosol] → 2 H2O [periplasm] + 3 mql7 [cytosol] + nh4 [periplasm] | several | - | - | -
ijo1366_T_ECOLI_1360_HYD2pp | 2 H+ [cytosol] + H2 [cytosol] + mql7 [cytosol] → 2 H+ [periplasm] + Menaquinol [cytosol] | several | - | - | -
ijo1366_ECOLI_1709_DMSOR1pp_nottransport | Menaquinol [cytosol] + DMSO [periplasm] → H2O [periplasm] + Methyl sulfide [periplasm] + mql7 [cytosol] | several | - | - | -
ijo1366_T_ECOLI_1707_DMStex | dms [extracellular space] ⇌ Methyl sulfide [periplasm] | several | - | - | -
ijo1366_T_ECOLI_1379_NADH17pp | NADH [cytosol] + 4 H+ [cytosol] + mql7 [cytosol] → NAD [cytosol] + 3 H+ [periplasm] + Menaquinol [cytosol] | several | - | - | -
ijo1366_ECOLI_1963_NO3R2bpp_nottransport | Nitrate [periplasm] + Menaquinol [cytosol] → H2O [periplasm] + Nitrite [periplasm] + mql7 [cytosol] | several | - | - | -
ijo1366_T_ECOLI_1866_NO2t2rpp | H+ [periplasm] + Nitrite [periplasm] ⇌ H+ [cytosol] + no2 [cytosol] | several | - | - | -
ijo1366_T_ECOLI_1984_NO3t7pp | no2 [cytosol] + Nitrate [periplasm] → Nitrite [periplasm] + no3 [cytosol] | several | - | - | -
ijo1366_T_ECOLI_1371_NTRIR3pp | 2 H+ [periplasm] + Nitrite [periplasm] + 3 QH2 [cytosol] → 2 H2O [periplasm] + 3 Q [cytosol] + nh4 [periplasm] | several | - | - | -
ijo1366_ECOLI_1798_GLCDpp_nottransport | H2O [periplasm] + glc-D [periplasm] + Q [cytosol] → H+ [periplasm] + glcn [periplasm] + QH2 [cytosol] | several | - | - | -
ijo1366_T_ECOLI_1378_CYTBO3_4pp | 0.5 O2 [cytosol] + 4 H+ [cytosol] + QH2 [cytosol] → H2O [cytosol] + 4 H+ [periplasm] + Q [cytosol] | several | - | - | -
ijo1366_T_ECOLI_1380_NADH16pp | NADH [cytosol] + 4 H+ [cytosol] + Q [cytosol] → NAD [cytosol] + 3 H+ [periplasm] + QH2 [cytosol] | several | - | - | -
ijo1366_T_ECOLI_1365_NO3R1pp | 2 H+ [cytosol] + no3 [cytosol] + QH2 [cytosol] → H2O [cytosol] + 2 H+ [periplasm] + no2 [cytosol] + Q [cytosol] | several | - | - | -
ijo1366_T_ECOLI_1361_HYD1pp | 2 H+ [cytosol] + H2 [cytosol] + Q [cytosol] → 2 H+ [periplasm] + QH2 [cytosol] | several | - | - | -
ijo1366_T_ECOLI_1359_CYTBDpp | 0.5 O2 [cytosol] + 2 H+ [cytosol] + QH2 [cytosol] → H2O [cytosol] + 2 H+ [periplasm] + Q [cytosol] | several | - | - | -
Formate dehydrogenase (quinone-8) (periplasm) | for [periplasm] + 2 H+ [cytosol] + Q [cytosol] → co2 [periplasm] + H+ [periplasm] + QH2 [cytosol] | several | - | - | -
ijo1366_T_ECOLI_1985_NO2tex | no2 [extracellular space] ⇌ Nitrite [periplasm] | several | - | - | -
ijo1366_T_ECOLI_1364_NO3R2pp | 2 H+ [cytosol] + no3 [cytosol] + Menaquinol [cytosol] → H2O [cytosol] + 2 H+ [periplasm] + no2 [cytosol] + mql7 [cytosol] | several | - | - | -
ECOLI_1751_FDH5pp_nottransport | for [periplasm] + 2 H+ [cytosol] + mql7 [cytosol] → CO2 [cytosol] + H+ [periplasm] + Menaquinol [cytosol] | several | - | - | -
ijo1366_T_ECOLI_1363_CYTBD2pp | 0.5 O2 [cytosol] + 2 H+ [cytosol] + Menaquinol [cytosol] → H2O [cytosol] + 2 H+ [periplasm] + mql7 [cytosol] | several | - | - | -
Formate Dehydrogenase (menaquinone-8) (periplasm) | for [periplasm] + 2 H+ [cytosol] + mql7 [cytosol] → co2 [periplasm] + H+ [periplasm] + Menaquinol [cytosol] | several | - | - | -
ijo1366_ECOLI_1863_TMAOR1pp_nottransport | H+ [periplasm] + tmao [periplasm] + Menaquinol [cytosol] → H2O [periplasm] + tma [periplasm] + mql7 [cytosol] | several | - | - | -
ijo1366_T_ECOLI_2043_TMAtex | tma [extracellular space] ⇌ tma [periplasm] | several | - | - | -
ijo1366_T_ECOLI_1753_FORt2pp | for [periplasm] + H+ [periplasm] → for [cytosol] + H+ [cytosol] | several | - | - | -
ijo1366_T_ECOLI_1749_FORtppi | for [cytosol] → for [periplasm] | several | - | - | -
ijo1366_T_ECOLI_1823_GLYC3Ptex | glyc3p [extracellular space] ⇌ glyc3p [periplasm] | several | - | - | -
ijo1366_T_ECOLI_1569_GLYC3Pabcpp | H2O [cytosol] + ATP [cytosol] + glyc3p [periplasm] → ADP [cytosol] + Phosphate [cytosol] + H+ [cytosol] + Glycerol-3-phosphate [cytosol] | several | - | - | -
ijo1366_T_ECOLI_1824_GLYC3Pt6pp | Phosphate [cytosol] + glyc3p [periplasm] → Phosphate [periplasm] + Glycerol-3-phosphate [cytosol] | several | - | - | -
ijo1366_T_ECOLI_1976_NH4tex | nh4 [extracellular space] ⇌ nh4 [periplasm] | several | - | - | -
ijo1366_T_ECOLI_1730_FALDtex | fald [extracellular space] ⇌ fald [periplasm] | several | - | - | -
ijo1366_T_ECOLI_1731_FALDtpp | fald [periplasm] ⇌ Formaldehyde [cytosol] | several | - | - | -
ijo1366_T_ECOLI_2016_PSERtex | pser-L [extracellular space] ⇌ pser-L [periplasm] | several | - | - | -
ijo1366_T_ECOLI_1936_MALtex | mal-L [extracellular space] ⇌ mal-L [periplasm] | several | - | - | -
ijo1366_T_ECOLI_1376_MALt2_3pp | 3 H+ [periplasm] + mal-L [periplasm] → 3 H+ [cytosol] + L-Malate [cytosol] | several | - | - | -
L-malate transport out via proton antiport (periplasm) | H+ [periplasm] + L-Malate [cytosol] → H+ [cytosol] + mal-L [periplasm] | several | - | - | -
ijo1366_T_ECOLI_1368_MALt2_2pp | 2 H+ [periplasm] + mal-L [periplasm] → 2 H+ [cytosol] + L-Malate [cytosol] | several | - | - | -
ijo1366_T_ECOLI_1650_CBL1tonex | H+ [periplasm] + cbl1 [extracellular space] → H+ [cytosol] + cbl1 [periplasm] | several | - | - | -
ijo1366_T_ECOLI_1525_CBL1abcpp | H2O [cytosol] + ATP [cytosol] + cbl1 [periplasm] → ADP [cytosol] + Phosphate [cytosol] + H+ [cytosol] + cbl1 [cytosol] | several | - | - | -
ijo1366_T_ECOLI_1687_CYStex | cys-L [extracellular space] ⇌ cys-L [periplasm] | several | - | - | -
ijo1366_T_ECOLI_1549_CYSabcpp | H2O [cytosol] + ATP [cytosol] + cys-L [periplasm] → ADP [cytosol] + Phosphate [cytosol] + H+ [cytosol] + L-Cysteine [cytosol] | several | - | - | -
ijo1366_T_ECOLI_1548_CYSabc2pp | H2O [cytosol] + ATP [cytosol] + L-Cysteine [cytosol] → ADP [cytosol] + Phosphate [cytosol] + H+ [cytosol] + cys-L [periplasm] | several | - | - | -
ijo1366_T_ECOLI_1686_CYStpp | L-Cysteine [cytosol] → cys-L [periplasm] | several | - | - | -
T_ECOLI_1739_FE3HOXUtex | H+ [periplasm] + fe3hox-un [cytosol] → H+ [cytosol] + fe3hox-un [periplasm] | several | - | - | -
T_ECOLI_1740_FE3HOXUtpp | H+ [periplasm] + fe3hox-un [periplasm] → H+ [cytosol] + fe3hox-un [extracellular space] | several | - | - | -
Fe(III)hydroxamate unloaded secretion (extracellular) | H+ [periplasm] + fe3hox-un [periplasm] → H+ [cytosol] + fe3hox-un [extracellular space] | several | - | - | -
ijo1366_T_ECOLI_1779_GALCTtex | galct-D [extracellular space] ⇌ galct-D [periplasm] | several | - | - | -
ijo1366_T_ECOLI_1780_GALCTt2rpp | H+ [periplasm] + galct-D [periplasm] ⇌ H+ [cytosol] + galct-D [cytosol] | several | - | - | -
ijo1366_T_ECOLI_1685_CYSDtex | cys-D [extracellular space] ⇌ D-Cysteine [periplasm] | several | - | - | -
ijo1366_T_ECOLI_1547_CYSDabcpp | H2O [cytosol] + ATP [cytosol] + D-Cysteine [periplasm] → ADP [cytosol] + Phosphate [cytosol] + H+ [cytosol] + D-Cysteine [cytosol] | several | - | - | -
ijo1366_T_ECOLI_1828_GMPtex | gmp [extracellular space] ⇌ gmp [periplasm] | several | - | - | -
ijo1366_T_ECOLI_1775_GALBDtex | gal-bD [extracellular space] ⇌ gal-bD [periplasm] | several | - | - | -
ijo1366_T_ECOLI_1604_PE120abcpp | H2O [cytosol] + ATP [cytosol] + Phosphatidylethanolamine (didodecanoyl, n-C12:0) [cytosol] → ADP [cytosol] + Phosphate [cytosol] + H+ [cytosol] + pe120 [periplasm] | several | - | - | -
ijo1366_T_ECOLI_1662_CO2tpp | co2 [periplasm] ⇌ CO2 [cytosol] | several | - | - | -
ijo1366_T_ECOLI_2070_XMPtex | xmp [extracellular space] ⇌ xmp [periplasm] | several | - | - | -
ijo1366_T_ECOLI_1387_12DGR181tipp | 12dgr181 [periplasm] → 1,2-Diacyl-sn-glycerol (dioctadec-11-enoyl, n-C18:1) [cytosol] | several | - | - | -
ijo1366_T_ECOLI_1425_2AGPA161tipp | 2hdec9eg3p [periplasm] → 2-hexadec-9-enoyl-sn-glycerol 3-phosphate [cytosol] | several | - | - | -
ijo1366_T_ECOLI_2018_PYRtex | Pyruvate [extracellular space] ⇌ pyr [periplasm] | several | - | - | -
ijo1366_T_ECOLI_2046_TRPtex | trp-L [extracellular space] ⇌ trp-L [periplasm] | several | - | - | -
ijo1366_T_ECOLI_1885_TRPt2rpp | trp-L [periplasm] + H+ [periplasm] ⇌ L-Tryptophan [cytosol] + H+ [cytosol] | several | - | - | -
ijo1366_T_ECOLI_2015_PSCLYStex | psclys [extracellular space] ⇌ psclys [periplasm] | several | - | - | -
ijo1366_T_ECOLI_1872_PSCLYSt2pp | H+ [periplasm] + psclys [periplasm] → H+ [cytosol] + Psicoselysine [cytosol] | several | - | - | -
ijo1366_T_ECOLI_1413_2AGPG141tipp | 2agpg141 [periplasm] → 2-Acyl-sn-glycero-3-phosphoglycerol (n-C14:1) [cytosol] | several | - | - | -
ijo1366_ECOLI_1497_AGM3Pt2pp_nottransport | H+ [periplasm] + anhgm3p [periplasm] → H+ [cytosol] + N-Acetyl-D-glucosamine(anhydrous)N-Acetylmuramyl-tripeptide [cytosol] | several | - | - | -
ijo1366_T_ECOLI_1390_12PPDStex | 12ppd-S [extracellular space] ⇌ 12ppd-S [periplasm] | several | - | - | -
ijo1366_T_ECOLI_1391_12PPDStpp | 12ppd-S [periplasm] ⇌ 12ppd-S [cytosol] | several | - | - | -
ijo1366_T_ECOLI_2023_DSERtex | ser-D [extracellular space] ⇌ ser-D [periplasm] | several | - | - | -
ijo1366_T_ECOLI_1876_DSERt2pp | H+ [periplasm] + ser-D [periplasm] → H+ [cytosol] + ser-D [cytosol] | several | - | - | -
ijo1366_T_ECOLI_1622_PGP161abcpp | H2O [cytosol] + ATP [cytosol] + Phosphatidylglycerophosphate (dihexadec-9-enoyl, n-C16:1) [cytosol] → ADP [cytosol] + Phosphate [cytosol] + H+ [cytosol] + pgp161 [periplasm] | several | - | - | -
ijo1366_T_ECOLI_1776_GALtex | gal [extracellular space] ⇌ gal [periplasm] | several | - | - | -
ijo1366_T_ECOLI_1564_GALabcpp | H2O [cytosol] + ATP [cytosol] + gal [periplasm] → ADP [cytosol] + Phosphate [cytosol] + H+ [cytosol] + gal [cytosol] | several | - | - | -
ijo1366_T_ECOLI_1777_GALt2pp | H+ [periplasm] + gal [periplasm] → H+ [cytosol] + gal [cytosol] | several | - | - | -
ijo1366_T_ECOLI_1433_3CMPtex | 3'-CMP [extracellular space] ⇌ 3cmp [periplasm] | several | - | - | -
ijo1366_T_ECOLI_1655_CHLtex | chol [extracellular space] ⇌ chol [periplasm] | several | - | - | -
ijo1366_T_ECOLI_1528_CHLabcpp | H2O [cytosol] + ATP [cytosol] + chol [periplasm] → ADP [cytosol] + Phosphate [cytosol] + H+ [cytosol] + chol [cytosol] | several | - | - | -
ijo1366_T_ECOLI_1656_CHLt2pp | H+ [periplasm] + chol [periplasm] → H+ [cytosol] + chol [cytosol] | several | - | - | -
ijo1366_T_ECOLI_1927_4PEPTtex | LalaDgluMdapDala [extracellular space] ⇌ LalaDgluMdapDala [periplasm] | several | - | - | -
ijo1366_ECOLI_1928_4PEPTabcpp_nottransport | H2O [cytosol] + ATP [cytosol] + LalaDgluMdapDala [periplasm] → ADP [cytosol] + Phosphate [cytosol] + H+ [cytosol] + L-alanine-D-glutamate-meso-2,6-diaminoheptanedioate-D-alanine [cytosol] | several | - | - | -
ijo1366_T_ECOLI_1453_ACGALtex | acgal [extracellular space] ⇌ acgal [periplasm] | several | - | - | -
ijo1366_T_ECOLI_1978_NI2tex | ni2 [extracellular space] ⇌ ni2 [periplasm] | several | - | - | -
ijo1366_T_ECOLI_1595_NI2uabcpp | H2O [cytosol] + ATP [cytosol] + ni2 [periplasm] → ADP [cytosol] + Phosphate [cytosol] + H+ [cytosol] + ni2 [cytosol] | several | - | - | -
ijo1366_T_ECOLI_1594_NI2abcpp | H2O [cytosol] + ATP [cytosol] + ni2 [cytosol] → ADP [cytosol] + Phosphate [cytosol] + H+ [cytosol] + ni2 [periplasm] | several | - | - | -
ijo1366_T_ECOLI_1979_NI2tpp | ni2 [periplasm] → ni2 [cytosol] | several | - | - | -
ijo1366_T_ECOLI_1865_NI2t3pp | H+ [periplasm] + ni2 [cytosol] → H+ [cytosol] + ni2 [periplasm] | several | - | - | -
ijo1366_T_ECOLI_1726_ETOHtex | etoh [extracellular space] ⇌ etoh [periplasm] | several | - | - | -
T_ECOLI_1727_ETOHt2rpp | H+ [periplasm] + etoh [periplasm] ⇌ H+ [cytosol] + etoh [cytosol] | several | - | - | -
Ethanol reversible transport via diffusion (periplasm) | etoh [periplasm] ⇌ etoh [cytosol] | several | - | - | -
ijo1366_T_ECOLI_1398_23CGMPtex | 23cgmp [extracellular space] ⇌ 23cgmp [periplasm] | several | - | - | -
ijo1366_T_ECOLI_1597_PA120abcpp | H2O [cytosol] + ATP [cytosol] + 1,2-didodecanoyl-sn-glycerol 3-phosphate [cytosol] → ADP [cytosol] + Phosphate [cytosol] + H+ [cytosol] + pa120 [periplasm] | several | - | - | -
T_ECOLI_1115_DM_OXAM | oxam [cytosol] → oxam [extracellular space] | several | - | - | -
ijo1366_T_ECOLI_1612_PG140abcpp | H2O [cytosol] + ATP [cytosol] + Phosphatidylglycerol (ditetradecanoyl, n-C14:0) [cytosol] → ADP [cytosol] + Phosphate [cytosol] + H+ [cytosol] + pg140 [periplasm] | several | - | - | -
ijo1366_T_ECOLI_1458_ACMANAtex | acmana [extracellular space] ⇌ acmana [periplasm] | several | - | - | -
ijo1366_T_ECOLI_1459_ACMANAptspp | Phosphoenolpyruvate [cytosol] + acmana [periplasm] → Pyruvate [cytosol] + acmanap [cytosol] | several | - | - | -
ijo1366_T_ECOLI_1419_DDGLCNtex | 2ddglcn [extracellular space] ⇌ 2ddglcn [periplasm] | several | - | - | -
ijo1366_T_ECOLI_1420_DDGLCNt2rpp | H+ [periplasm] + 2ddglcn [periplasm] ⇌ H+ [cytosol] + 2ddglcn [cytosol] | several | - | - | -
ijo1366_T_ECOLI_1773_G6Ptex | g6p [extracellular space] ⇌ g6p [periplasm] | several | - | - | -
ijo1366_T_ECOLI_1774_G6Pt6_2pp | 2 Phosphate [cytosol] + g6p [periplasm] → 2 Phosphate [periplasm] + D-glucose-6-phosphate [cytosol] | several | - | - | -
ijo1366_T_ECOLI_1617_PG181abcpp | H2O [cytosol] + ATP [cytosol] + Phosphatidylglycerol (dioctadec-11-enoyl, n-C18:1) [cytosol] → ADP [cytosol] + Phosphate [cytosol] + H+ [cytosol] + pg181 [periplasm] | several | - | - | -
ijo1366_T_ECOLI_1990_O2tex | o2 [extracellular space] ⇌ O2 [periplasm] | several | - | - | -
ijo1366_T_ECOLI_1682_CYANtex | cyan [extracellular space] ⇌ cyan [periplasm] | several | - | - | -
ijo1366_T_ECOLI_1911_HYXNtex | hxan [extracellular space] ⇌ hxan [periplasm] | several | - | - | -
ijo1366_T_ECOLI_1912_HYXNtpp | hxan [periplasm] ⇌ HYXN [cytosol] | several | - | - | -
ijo1366_T_ECOLI_1451_ACALDtex | Acetaldehyde [extracellular space] ⇌ acald [periplasm] | several | - | - | -
ijo1366_T_ECOLI_1452_ACALDtpp | acald [periplasm] ⇌ Acetaldehyde [cytosol] | several | - | - | -
ijo1366_T_ECOLI_1606_PE141abcpp | H2O [cytosol] + ATP [cytosol] + Phosphatidylethanolamine (ditetradec-7-enoyl, n-C14:1) [cytosol] → ADP [cytosol] + Phosphate [cytosol] + H+ [cytosol] + pe141 [periplasm] | several | - | - | -
ijo1366_T_ECOLI_1683_CYNTtex | cynt [extracellular space] ⇌ cynt [periplasm] | several | - | - | -
ijo1366_T_ECOLI_1684_CYNTt2pp | H+ [periplasm] + cynt [periplasm] → H+ [cytosol] + cynt [cytosol] | several | - | - | -
ijo1366_T_ECOLI_1437_HPPPNtex | 3hpppn [extracellular space] ⇌ 3hpppn [periplasm] | several | - | - | -
ijo1366_T_ECOLI_1438_HPPPNt2rpp | 3hpppn [periplasm] + H+ [periplasm] ⇌ 3-(3-hydroxy-phenyl)propionate [cytosol] + H+ [cytosol] | several | - | - | -
ijo1366_T_ECOLI_1841_HOMt2pp | H+ [periplasm] + hom-L [cytosol] → H+ [cytosol] + hom-L [periplasm] | several | - | - | -
ijo1366_T_ECOLI_1909_HOMtex | hom-L [extracellular space] ⇌ hom-L [periplasm] | several | - | - | -
ijo1366_T_ECOLI_1757_FRULYStex | frulys [extracellular space] ⇌ frulys [periplasm] | several | - | - | -
ijo1366_T_ECOLI_1758_FRULYSt2pp | H+ [periplasm] + frulys [periplasm] → H+ [cytosol] + Fructoselysine [cytosol] | several | - | - | -
ijo1366_T_ECOLI_1787_GALURtex | galur [extracellular space] ⇌ galur [periplasm] | several | - | - | -
ijo1366_T_ECOLI_1788_GALURt2rpp | H+ [periplasm] + galur [periplasm] ⇌ H+ [cytosol] + galur [cytosol] | several | - | - | -
ijo1366_T_ECOLI_1789_GAMtex | gam [extracellular space] ⇌ gam [periplasm] | several | - | - | -
ijo1366_T_ECOLI_1790_GAMptspp | Phosphoenolpyruvate [cytosol] + gam [periplasm] → Pyruvate [cytosol] + gam6p [cytosol] | several | - | - | -
ijo1366_T_ECOLI_1804_GLCURtex | Glucuronate [extracellular space] ⇌ glcur [periplasm] | several | - | - | -
ijo1366_T_ECOLI_1805_GLCURt2rpp | H+ [periplasm] + glcur [periplasm] ⇌ H+ [cytosol] + glcur [cytosol] | several | - | - | -
ijo1366_T_ECOLI_2028_SO3tex | so3 [extracellular space] ⇌ so3 [periplasm] | several | - | - | -
ijo1366_T_ECOLI_1908_HIStex | his-L [extracellular space] ⇌ his-L [periplasm] | several | - | - | -
ijo1366_T_ECOLI_1840_HISt2rpp | H+ [periplasm] + his-L [periplasm] ⇌ H+ [cytosol] + L-Histidine [cytosol] | several | - | - | -
ijo1366_T_ECOLI_1573_HISabcpp | H2O [cytosol] + ATP [cytosol] + his-L [periplasm] → ADP [cytosol] + Phosphate [cytosol] + H+ [cytosol] + L-Histidine [cytosol] | several | - | - | -
ijo1366_T_ECOLI_1626_PIuabcpp | H2O [cytosol] + ATP [cytosol] + Phosphate [periplasm] → ADP [cytosol] + 2 Phosphate [cytosol] + H+ [cytosol] | several | - | - | -
ijo1366_T_ECOLI_1680_CU2tex | cu2 [extracellular space] ⇌ cu2 [periplasm] | several | - | - | -
ijo1366_T_ECOLI_1681_CU2tpp | cu2 [periplasm] → cu2 [cytosol] | several | - | - | -
ijo1366_T_ECOLI_1546_CU2abcpp | H2O [cytosol] + ATP [cytosol] + cu2 [cytosol] → ADP [cytosol] + Phosphate [cytosol] + H+ [cytosol] + cu2 [periplasm] | several | - | - | -
ijo1366_T_ECOLI_1811_GLYtex | gly [extracellular space] ⇌ gly [periplasm] | several | - | - | -
ijo1366_T_ECOLI_1812_GLYt2pp | gly [periplasm] + H+ [periplasm] → Glycine [cytosol] + H+ [cytosol] | several | - | - | -
ijo1366_T_ECOLI_2071_XTSNtex | xtsn [extracellular space] ⇌ xtsn [periplasm] | several | - | - | -
ijo1366_T_ECOLI_1893_XTSNt2rpp | H+ [periplasm] + xtsn [periplasm] ⇌ H+ [cytosol] + xtsn [cytosol] | several | - | - | -
ijo1366_T_ECOLI_2067_VALtex | val-L [extracellular space] ⇌ L-Valine [periplasm] | several | - | - | -
ijo1366_T_ECOLI_1891_VALt2rpp | H+ [periplasm] + L-Valine [periplasm] ⇌ H+ [cytosol] + L-Valine [cytosol] | several | - | - | -
ijo1366_T_ECOLI_1639_VALabcpp | H2O [cytosol] + ATP [cytosol] + L-Valine [periplasm] → ADP [cytosol] + Phosphate [cytosol] + H+ [cytosol] + L-Valine [cytosol] | several | - | - | -
ijo1366_T_ECOLI_1910_HXAtex | hxa [extracellular space] ⇌ hxa [periplasm] | several | - | - | -
ijo1366_ECOLI_1533_FACOAL60t2pp_nottransport | ATP [cytosol] + CoA [cytosol] + H+ [periplasm] + hxa [periplasm] → PPi [cytosol] + AMP [cytosol] + H+ [cytosol] + hxcoa [cytosol] | several | - | - | -
ijo1366_T_ECOLI_1842_HEXt2rpp | H+ [periplasm] + hxa [periplasm] ⇌ H+ [cytosol] + hxa [cytosol] | several | - | - | -
ijo1366_T_ECOLI_1406_2AGPE141tipp | 2agpe141 [periplasm] → 2-Acyl-sn-glycero-3-phosphoethanolamine (n-C14:1) [cytosol] | several | - | - | -
ijo1366_T_ECOLI_1625_PHEMEabcpp | H2O [cytosol] + ATP [cytosol] + Heme [cytosol] → ADP [cytosol] + Phosphate [cytosol] + pheme [periplasm] + H+ [cytosol] | several | - | - | -
ijo1366_T_ECOLI_2005_PHEMEtiex | pheme [periplasm] → pheme [extracellular space] | several | - | - | -
ijo1366_T_ECOLI_1400_23DAPPAtex | 23dappa [extracellular space] ⇌ 23dappa [periplasm] | several | - | - | -
ijo1366_T_ECOLI_1401_23DAPPAt2pp | H+ [periplasm] + 23dappa [periplasm] → H+ [cytosol] + 2,3-Diaminopropionate [cytosol] | several | - | - | -

Subsystem: Transport